# Sulfur cycle - Bacillus velezensis YAU B9601-Y2
KEGG pathway bya01320
Organism: Bacillus velezensis YAU B9601-Y2 (Prokaryotes > Bacteria > Bacilli > Bacillus)
Genes are placed on KEGG's reference pathway by orthology. The organism may not use every step.
Class: Pathway map

Assimilatory sulfate reduction, sulfate => H2S (module M00176, complete in this genome):
1. Sulfate => Adenylyl sulfate. ATP + Sulfate <=> Diphosphate + Adenylyl sulfate (R00529, EC 2.7.7.4). Catalysed by sulfate adenylyltransferase: sat (BANAU_1510).
2. Adenylyl sulfate => 3'-Phosphoadenylyl sulfate. ATP + Adenylyl sulfate <=> ADP + 3'-Phosphoadenylyl sulfate (R00509, EC 2.7.1.25). Catalysed by adenylylsulfate kinase: cysC (BANAU_1511).
3. 3'-Phosphoadenylyl sulfate => Sulfite. Thioredoxin + 3'-Phosphoadenylyl sulfate <=> Thioredoxin disulfide + Sulfite + Adenosine 3',5'-bisphosphate (R02021, EC 1.8.4.8). Catalysed by phosphoadenosine phosphosulfate reductase: cysH (BANAU_1508).
4. Sulfite => Hydrogen sulfide. Hydrogen sulfide + 3 NADP+ + 3 H2O <=> Sulfite + 3 NADPH + 3 H+ (R00858, EC 1.8.1.2). Catalysed by sulfite reductase (NADPH) flavoprotein alpha-component: cysJ (BANAU_3251); sulfite reductase (NADPH) hemoprotein beta-component: cysI (BANAU_3250).

Further reactions:
Hydrogen sulfide => L-Cysteine. O-Acetyl-L-serine + Hydrogen sulfide <=> L-Cysteine + Acetate (R00897, EC 2.5.1.47). Catalysed by cysteine synthase: cysK (BANAU_0073), ytkP (BANAU_2923).

Modules complete in this genome:
Cysteine biosynthesis, serine => cysteine (M00021)
Assimilatory sulfate reduction, sulfate => H2S (M00176)
